# Benzoate degradation - Corynebacterium glutamicum MB001
KEGG pathway cgm00362
Organism: Corynebacterium glutamicum MB001 (Prokaryotes > Bacteria > Actinomycetota > Corynebacterium)
Derived from the reference map by orthology, which does not show that the pathway is active here.
Class: Metabolism > Xenobiotics biodegradation and metabolism

## Catechol ortho-cleavage, catechol => 3-oxoadipate (module M00568, complete in this genome)
(1) Catechol => cis,cis-Muconate. Catechol + Oxygen <=> cis,cis-Muconate (R00817, EC 1.13.11.1). Catalysed by catechol 1,2-dioxygenase: catA (cgp_2636).
(2) cis,cis-Muconate <=> (S)-5-Oxo-2,5-dihydrofuran-2-acetate (R06989, EC 5.5.1.1). Catalysed by muconate cycloisomerase: catB (cgp_2635).
(3) (S)-5-Oxo-2,5-dihydrofuran-2-acetate <=> 2-Oxo-2,3-dihydrofuran-5-acetate (R06990, EC 5.3.3.4). Catalysed by muconolactone D-isomerase: catC (cgp_2634).
(4) 2-Oxo-2,3-dihydrofuran-5-acetate => 3-Oxoadipate. 2-Oxo-2,3-dihydrofuran-5-acetate + H2O <=> 3-Oxoadipate (R02991, EC 3.1.1.24). Catalysed by 3-oxoadipate enol-lactonase: pcaD (cgp_2626).

## Further reactions
- Cyclohexane-1-carboxylate => trans-4-Hydroxycyclohexanecarboxylate. Cyclohexane-1-carboxylate + 2 Reduced ferredoxin + Oxygen + 2 H+ <=> trans-4-Hydroxycyclohexanecarboxylate + 2 Oxidized ferredoxin + H2O (R13327, EC 1.14.15.40). Catalysed by 3-phenylpropionate/trans-cinnamate dioxygenase ferredoxin reductase component: cgp_0639, cgp_2999; ferredoxin, 2Fe-2S: fdxB (cgp_0640).
- Catechol => 2-Hydroxymuconate semialdehyde. Catechol + Oxygen <=> 2-Hydroxymuconate semialdehyde (R00816, EC 1.13.11.2). Catalysed by catechol 2,3-dioxygenase: cgp_2290.
- Benzene-1,2,4-triol => 3-Hydroxy-cis,cis-muconate. Benzene-1,2,4-triol + Oxygen <=> 3-Hydroxy-cis,cis-muconate (R04061, EC 1.13.11.37). Catalysed by hydroxyquinol 1,2-dioxygenase: cgp_1311, catA3 (cgp_3385).
- 2-Maleylacetate => 3-Oxoadipate. 3-Oxoadipate + NAD+ <=> 2-Maleylacetate + NADH + H+ (R02988, EC 1.3.1.32). Catalysed by maleylacetate reductase: tfdF (cgp_1310), tcbF (cgp_3386).
- 2-Maleylacetate => 3-Oxoadipate. 3-Oxoadipate + NADP+ <=> 2-Maleylacetate + NADPH + H+ (R02989, EC 1.3.1.32). Catalysed by maleylacetate reductase: tfdF, tcbF.
- 3,4-Dihydroxybenzoate => 3-Carboxy-cis,cis-muconate. 3,4-Dihydroxybenzoate + Oxygen <=> 3-Carboxy-cis,cis-muconate (R01631, EC 1.13.11.3). Catalysed by protocatechuate 3,4-dioxygenase, alpha subunit: pcaG (cgp_2630); protocatechuate 3,4-dioxygenase, beta subunit: pcaH (cgp_2631).
- 3-Carboxy-cis,cis-muconate => 2-Carboxy-2,5-dihydro-5-oxofuran-2-acetate. 2-Carboxy-2,5-dihydro-5-oxofuran-2-acetate <=> 3-Carboxy-cis,cis-muconate (R03307, EC 5.5.1.2). Catalysed by 3-carboxy-cis,cis-muconate cycloisomerase: cgp_2244, pcaB (cgp_2629).
- 2-Carboxy-2,5-dihydro-5-oxofuran-2-acetate <=> 2-Oxo-2,3-dihydrofuran-5-acetate. 2-Carboxy-2,5-dihydro-5-oxofuran-2-acetate <=> 2-Oxo-2,3-dihydrofuran-5-acetate + CO2 (R03470, EC 4.1.1.44). Catalysed by 4-carboxymuconolactone decarboxylase: cgp_1193, cgp_2628.
- 4-Hydroxybenzoate <=> 3,4-Dihydroxybenzoate. 4-Hydroxybenzoate + Oxygen + NADPH + H+ <=> 3,4-Dihydroxybenzoate + NADP+ + H2O (R01298, EC 1.14.13.2). Catalysed by p-hydroxybenzoate 3-monooxygenase: cgp_1226.
- Glutaryl-CoA => Crotonoyl-CoA. Glutaryl-CoA + Electron-transferring flavoprotein <=> Crotonoyl-CoA + Reduced electron-transferring flavoprotein + CO2 (R02488, EC 1.3.8.6). Catalysed by glutaryl-CoA dehydrogenase: fadE (cgp_0346).
- Acetoacetyl-CoA => Acetyl-CoA. 2 Acetyl-CoA <=> CoA + Acetoacetyl-CoA (R00238, EC 2.3.1.9). Catalysed by acetyl-CoA C-acetyltransferase: pcaF (cgp_2625).
- 3-Hydroxybenzoate => 2,5-Dihydroxybenzoate. 3-Hydroxybenzoate + Oxygen + NADH + H+ <=> 2,5-Dihydroxybenzoate + NAD+ + H2O (R02589, EC 1.14.13.24). Catalysed by 3-hydroxybenzoate 6-monooxygenase: cgp_3354.
- 3-Sulfocatechol => 2-Hydroxymuconate. 3-Sulfocatechol + Oxygen + H2O <=> 2-Hydroxymuconate + Sulfite (R07795, EC 1.13.11.2). Catalysed by catechol 2,3-dioxygenase: cgp_2290.
- Benzoate => (1R,6S)-1,6-Dihydroxycyclohexa-2,4-diene-1-carboxylate. Benzoate + NADH + H+ + Oxygen <=> (1R,6S)-1,6-Dihydroxycyclohexa-2,4-diene-1-carboxylate + NAD+ (R05621, EC 1.14.12.10). Catalysed by benzoate/toluate 1,2-dioxygenase subunit alpha: benA (cgp_2637); benzoate/toluate 1,2-dioxygenase subunit beta: cgp_2638; benzoate/toluate 1,2-dioxygenase reductase component: benC (cgp_2639).
- (1R,6S)-1,6-Dihydroxycyclohexa-2,4-diene-1-carboxylate => Catechol. (1R,6S)-1,6-Dihydroxycyclohexa-2,4-diene-1-carboxylate + NAD+ <=> Catechol + NADH + CO2 + H+ (R00813, EC 1.3.1.25). Catalysed by dihydroxycyclohexadiene carboxylate dehydrogenase: benD (cgp_2640).
- Benzoate => (1R,6S)-1,6-Dihydroxycyclohexa-2,4-diene-1-carboxylate. Benzoate + NADPH + H+ + Oxygen <=> (1R,6S)-1,6-Dihydroxycyclohexa-2,4-diene-1-carboxylate + NADP+ (R05622, EC 1.14.12.10). Catalysed by benzoate/toluate 1,2-dioxygenase subunit alpha: benA; benzoate/toluate 1,2-dioxygenase subunit beta: cgp_2638; benzoate/toluate 1,2-dioxygenase reductase component: benC.
- Resorcinol => Benzene-1,2,4-triol. Resorcinol + Oxygen + NADPH + H+ <=> Benzene-1,2,4-triol + NADP+ + H2O (R05249, EC 1.14.13.219). Catalysed by resorcinol 4-hydroxylase (NADPH): cgp_1309.

## Modules complete in this genome
- Benzoate degradation, benzoate => catechol / methylbenzoate => methylcatechol (M00551)
- Catechol ortho-cleavage, catechol => 3-oxoadipate (M00568)
